GCF_000203855.3_ASM20385v3_genomic (zimmmermann-kogadeeva-group/GEMsembler): PWY-8148
Organism: an organism or community that the file does not name
6 reactions and 1 gene.

1. ATP:NAD+ 2'-phosphotransferase (rxn00077_c0), EC 2.7.1.23
   ATP + NAD → H+ + ADP + NADP  (cytosol)
   Genes: NC_004567.2_2005445_2004660

2. NAD kinase (GTP) (rxn10056_c0), EC 2.7.1.23
   NAD + GTP → H+ + NADP + GDP  (cytosol)
   Genes: NC_004567.2_2005445_2004660

3. NAD kinase (dATP) (rxn10057_c0), EC 2.7.1.23
   NAD + dATP → H+ + NADP + dADP  (cytosol)
   Genes: NC_004567.2_2005445_2004660

4. NAD kinase (dGTP) (rxn10058_c0), EC 2.7.1.23
   NAD + dGTP → H+ + NADP + dGDP  (cytosol)
   Genes: NC_004567.2_2005445_2004660

5. NAD kinase (dCTP) (rxn10059_c0), EC 2.7.1.23
   NAD + dCTP → H+ + NADP + dCDP  (cytosol)
   Genes: NC_004567.2_2005445_2004660

6. NAD kinase (dTTP) (rxn10060_c0), EC 2.7.1.23
   NAD + TTP → H+ + NADP + dTDP  (cytosol)
   Genes: NC_004567.2_2005445_2004660